Nucleotide salvage pathway in Clostridium clostridioforme YL32
Subsystem of AGORA2 Clostridium clostridioforme YL32, a genome-scale metabolic model of Clostridium clostridioforme YL32, version 2.01. It holds 4 reactions and 3 genes.

reaction | equation | compartment | EC | gene rule | PMID
ADPT: Adenine Phosphoribosyltransferase | Adenine + 5-Phospho-alpha-D-ribose 1-diphosphate -> AMP + Diphosphate | cytosol | 2.4.2.7, 2.4.2.8 | Clostridium_clostridioforme_YL32__.RAST.CDS.5409 | -
GUAPRT: Guanine Phosphoribosyltransferase | Guanine + 5-Phospho-alpha-D-ribose 1-diphosphate -> GMP + Diphosphate | cytosol | 2.4.2.22, 2.4.2.7, 2.4.2.8 | Clostridium_clostridioforme_YL32__.RAST.CDS.7617 | -
HXPRT: Hypoxanthine Phosphoribosyltransferase (Hypoxanthine) | Hypoxanthine + 5-Phospho-alpha-D-ribose 1-diphosphate -> IMP + Diphosphate | cytosol | 2.4.2.8 | Clostridium_clostridioforme_YL32__.RAST.CDS.7617 | -
UPPRT: uracil phosphoribosyltransferase | 5-Phospho-alpha-D-ribose 1-diphosphate + uracil -> Diphosphate + UMP | cytosol | 2.4.2.9 | Clostridium_clostridioforme_YL32__.RAST.CDS.1588 and unknown gene | -